Carotenoid biosynthesis in Herbaspirillum huttiense
Subsystem of 863372.38 (emmamglass/ProbioticsAndWomensHealth), a genome-scale metabolic model of Herbaspirillum huttiense. It holds 6 reactions and 3 genes.
The model file names no subsystems; reactions are grouped by the subsystem or pathway that their identifiers have in BiGG, VMH, KEGG or MetaCyc, so a group may be only a fragment of its pathway.
Identifiers like azo:azo1883 are KEGG genes, often of other species, which seem to stand in for this genome's matching genes.

- 2 Geranylgeranyl diphosphate -> PPi + H+ + Prephytoene diphosphate in the cytosol. Prephytoene-Diphosphate Synthase (EC 2.5.1.32, 2.5.1.99), encoded by azo:azo1883 or hhf:E2K99_13805.
- Prephytoene diphosphate <-> 15-cis-Phytoene + PPi + H+ in the cytosol. Prephytoene-Diphosphate Synthase (EC 2.5.1.32), encoded by azo:azo1883 or hhf:E2K99_13805.
- Prephytoene diphosphate <-> Phytoene + PPi + H+ in the cytosol. PSase (EC 2.5.1.32), encoded by azo:azo1883 or hhf:E2K99_13805.
- gamma-Carotene -> Chlorobactene + 4 H+ in the cytosol. rxn07372, encoded by paa:Paes_1698.
- beta-Carotene -> beta-Isorenieratene + 4 H+ in the cytosol. rxn07647, encoded by paa:Paes_1698.
- beta-Isorenieratene -> 4 H+ + Isorenieratene in the cytosol. rxn07648, encoded by paa:Paes_1698.